One subsystem of bg11-EX_photon_e:5.41-1_b_sunrise_30Context_Model (extrevaro/e-merlin), a genome-scale metabolic model of an organism or community that the file does not name: 5 reactions and 5 genes.
The model file names no subsystems; reactions are grouped by the subsystem or pathway that their identifiers have in BiGG, VMH, KEGG or MetaCyc, so a group may be only a fragment of its pathway.

1. Acetate kinase, EC 2.7.2.1, 2.7.2.15
   ATP C10H12N5O13P3 + Acetate ⇌ ADP C10H12N5O10P2 + Acetyl phosphate  (cytosol)
   Genes: SGL_RS05025

2. Phosphotransacetylase, EC 2.3.1.8
   Acetyl-CoA + Phosphate ⇌ Coenzyme A + Acetyl phosphate  (cytosol)
   Genes: SGL_RS07720

3. Acetyl-CoA synthetase, EC 6.2.1.1
   ATP C10H12N5O13P3 + Coenzyme A + Acetate → Diphosphate + Acetyl-CoA + AMP C10H12N5O7P  (cytosol)
   Genes: SGL_RS15030

4. D-Lactaldehyde NAD+ oxidoreductase (glutathione-formylating)
   Nicotinamide adenine dinucleotide + Reduced glutathione + D-Lactaldehyde ⇌ H+ + Nicotinamide adenine dinucleotide - reduced + (R)-S-Lactoylglutathione  (cytosol)
   Genes: SGL_RS04900

5. D-lactate dehydrogenase, EC 1.1.1.28
   Nicotinamide adenine dinucleotide + D-Lactate ⇌ H+ + Nicotinamide adenine dinucleotide - reduced + Pyruvate  (cytosol)
   Genes: SGL_RS17385

Subsystem: Pyruvate metabolism